One subsystem of AGORA 1.03 Acinetobacter haemolyticus NIPH 261, a genome-scale metabolic model of Acinetobacter haemolyticus NIPH 261: 9 reactions and 8 genes.

1. 3-aminobutyryl-CoA ammonia-lyase
   L-3-Aminobutyryl-CoA + H+ -> crotonoyl-CoA(4-) + Ammonium  (cytosol)
   Genes: g.31235.CDS.2769

2. Lysine biosynthesis AAA pathway 2/AcetylCoA to Lysine
   N2-Acetyl-L-aminoadipyl-delta-phosphate + NADPH -> N2-Acetyl-L-aminoadipate semialdehyde + NADP+ + phosphate  (cytosol)
   Genes: g.31235.CDS.943

3. L-2-Amino-6-oxopimelate conversion to 2,3,4,5-Tetrahydrodipicolinate (spontaneous)
   L-2-Amino-6-oxopimelate -> H2O + H+ + 2,3,4,5-Tetrahydrodipicolinate  (cytosol)
   Genes: unknown gene

4. tetrahydrodipicolinate succinylase, EC 2.3.1.117
   H2O + Succinyl-CoA + 2,3,4,5-Tetrahydrodipicolinate -> CoA + N-Succinyl-2-L-amino-6-oxoheptanedioate  (cytosol)
   Genes: g.31235.CDS.1738 or g.31235.CDS.1738

5. succinyldiaminopimelate transaminase, EC 2.6.1.17
   2-Oxoglutarate + N-Succinyl-LL-2,6-diaminoheptanedioate <-> L-glutamate(1-) + N-Succinyl-2-L-amino-6-oxoheptanedioate  (cytosol)
   Genes: g.31235.CDS.1506

6. succinyl-diaminopimelate desuccinylase, EC 3.5.1.18
   H2O + N-Succinyl-LL-2,6-diaminoheptanedioate -> LL-2,6-Diaminoheptanedioate + Succinate  (cytosol)
   Genes: g.31235.CDS.584

7. diaminopimelate epimerase, EC 5.1.1.7
   LL-2,6-Diaminoheptanedioate <-> meso-2,6-Diaminoheptanedioate  (cytosol)
   Genes: g.31235.CDS.1874

8. diaminopimelate decarboxylase, EC 4.1.1.20
   meso-2,6-Diaminoheptanedioate + H+ -> CO2 + L-lysinium(1+)  (cytosol)
   Genes: g.31235.CDS.1515

9. Lysine 2,3-aminomutase (EC 5.4.3.2)
   L-lysinium(1+) <-> (3S)-3,6-Diaminohexanoate  (cytosol)
   Genes: g.31235.CDS.1598

Subsystem: Lysine metabolism